Transport reactions in Homo sapiens (part 6 of 20)
Subsystem of blankName (saracardoso/Metabolic_Models), a genome-scale metabolic model of Homo sapiens. It holds 4034 reactions and 586 genes.

859. MAR05905
   histidine [cytosol] + isoleucine [extracellular] + Na+ [extracellular] → histidine [extracellular] + isoleucine [cytosol] + Na+ [cytosol]
   Genes: SLC7A6
   Evidence: PMID 14770309, 14770310

860. MAR06384
   H+ [cytosol] + histidine [extracellular] + Na+ [extracellular] → H+ [extracellular] + histidine [cytosol] + Na+ [cytosol]
   Genes: SLC38A5 or SLC38A2 or SLC6A14
   Evidence: PMID 12845534 Closed in the default model.

861. MAR06303
   H+ [cytosol] + histidine [cytosol] + lysine [mitochondria] → H+ [mitochondria] + histidine [mitochondria] + lysine [cytosol]
   Genes: SLC25A2
   Evidence: PMID 14598172 Closed in the default model.

862. MAR06304
   histidine [mitochondria] + lysine [cytosol] + H+ [inner mitochondria] → H+ [mitochondria] + histidine [cytosol] + lysine [mitochondria]
   Genes: SLC25A2
   Evidence: PMID 14598172 Closed in the default model.

863. MAR06313
   H+ [cytosol] + histidine [cytosol] + ornithine [mitochondria] → H+ [mitochondria] + histidine [mitochondria] + ornithine [cytosol]
   Genes: SLC25A15 or SLC25A2
   Evidence: PMID 14598172

864. MAR06314
   histidine [mitochondria] + ornithine [cytosol] + H+ [inner mitochondria] → H+ [mitochondria] + histidine [cytosol] + ornithine [mitochondria]
   Genes: SLC25A15 or SLC25A2
   Evidence: PMID 14598172

865. MAR06316
   citrulline [mitochondria] + histidine [cytosol] + H+ [inner mitochondria] → citrulline [cytosol] + H+ [mitochondria] + histidine [mitochondria]
   Genes: SLC25A2
   Evidence: PMID 14598172 Closed in the default model.

866. MAR06305
   citrulline [cytosol] + H+ [cytosol] + lysine [mitochondria] → citrulline [mitochondria] + H+ [mitochondria] + lysine [cytosol]
   Genes: SLC25A2
   Evidence: PMID 14598172 Closed in the default model.

867. MAR06306
   citrulline [mitochondria] + lysine [cytosol] + H+ [inner mitochondria] → citrulline [cytosol] + H+ [mitochondria] + lysine [mitochondria]
   Genes: SLC25A2
   Evidence: PMID 14598172 Closed in the default model.

868. MAR06315
   citrulline [cytosol] + histidine [mitochondria] + H+ [inner mitochondria] → citrulline [mitochondria] + H+ [mitochondria] + histidine [cytosol]
   Genes: SLC25A2
   Evidence: PMID 14598172 Closed in the default model.

869. MAR06317
   citrulline [mitochondria] + ornithine [cytosol] + H+ [inner mitochondria] → citrulline [cytosol] + H+ [mitochondria] + ornithine [mitochondria]
   Genes: SLC25A15 or SLC25A2
   Evidence: PMID 14598172

870. MAR06318
   citrulline [cytosol] + H+ [cytosol] + ornithine [mitochondria] → citrulline [mitochondria] + H+ [mitochondria] + ornithine [cytosol]
   Genes: SLC25A15 or SLC25A2
   Evidence: PMID 14598172

871. MAR06327
   citrulline [mitochondria] + H+ [inner mitochondria] → citrulline [cytosol] + H+ [mitochondria]
   Genes: SLC25A15 or SLC25A2
   Evidence: PMID 14598172, 8132483

872. Citrulline Mitochondrial Transport via Proton Antiport, EC 3.2.1.14
   citrulline [mitochondria] ⇌ citrulline [cytosol]
   Genes: SLC25A15 or SLC25A2
   Evidence: PMID 14598172

873. Amino Acid-Polyamine-Organocation (Apc) Tcdb:2.A.3.8.15
   citrulline [cytosol] + ornithine [extracellular] → citrulline [extracellular] + ornithine [cytosol]
   Genes: SLC7A9
   Evidence: PMID 14770309, 14770310 Closed in the default model.

874. MAR05579
   lysine [cytosol] + ornithine [extracellular] ⇌ lysine [extracellular] + ornithine [cytosol]
   Genes: SLC7A6 or SLC7A5
   Evidence: PMID 14770309, 14770310

875. MAR05071
   lysine [extracellular] → lysine [cytosol]
   Genes: SLC7A2 or SLC38A4 or SLC7A1 or SLC7A3
   Evidence: PMID 17466261, 7718542, 10049700, 10072483, 10391915, 10574970, 11004451, 11311135, 11389679, 11557028, 11564694, 11742812, 11827462, 12117417, 12824232, 14574404, 14770310, 7690540, 9751058, 9759917, 12883891, 16288981, 1904693, 4424190, 6432599, 9868191, 15465786, 16082501 Closed in the default model.

876. MAR05842
   lysine [cytosol] + Na+ [extracellular] + serine [extracellular] → lysine [extracellular] + Na+ [cytosol] + serine [cytosol]
   Genes: SLC7A6 or SLC3A1 or SLC7A7
   Evidence: PMID 14770309, 14770310 Closed in the default model.

877. MAR05910
   lysine [extracellular] + serine [cytosol] → lysine [cytosol] + serine [extracellular]
   Genes: SLC7A9 and SLC7A6 and SLC3A1
   Evidence: PMID 14770309, 14770310

878. MAR05847
   lysine [cytosol] + methionine [extracellular] + Na+ [extracellular] → lysine [extracellular] + methionine [cytosol] + Na+ [cytosol]
   Genes: SLC7A6
   Evidence: PMID 14770309, 14770310

879. MAR05911
   lysine [extracellular] + methionine [cytosol] → lysine [cytosol] + methionine [extracellular]
   Genes: SLC7A9 and SLC7A6 and SLC3A1
   Evidence: PMID 14770309, 14770310

880. MAR05852
   lysine [cytosol] + Na+ [extracellular] + tryptophan [extracellular] → lysine [extracellular] + Na+ [cytosol] + tryptophan [cytosol]
   Genes: SLC7A6
   Evidence: PMID 14770309, 14770310

881. MAR05912
   lysine [extracellular] + tryptophan [cytosol] → lysine [cytosol] + tryptophan [extracellular]
   Genes: SLC7A9 and SLC7A6 and SLC3A1
   Evidence: PMID 14770309, 14770310

882. MAR05857
   lysine [cytosol] + Na+ [extracellular] + phenylalanine [extracellular] → lysine [extracellular] + Na+ [cytosol] + phenylalanine [cytosol]
   Genes: SLC7A6
   Evidence: PMID 14770309, 14770310

883. MAR05913
   lysine [extracellular] + phenylalanine [cytosol] → lysine [cytosol] + phenylalanine [extracellular]
   Genes: SLC7A9 and SLC7A6 and SLC3A1
   Evidence: PMID 14770309, 14770310

884. MAR05862
   lysine [cytosol] + Na+ [extracellular] + tyrosine [extracellular] → lysine [extracellular] + Na+ [cytosol] + tyrosine [cytosol]
   Genes: SLC7A6
   Evidence: PMID 14770309, 14770310

885. MAR05914
   lysine [extracellular] + tyrosine [cytosol] → lysine [cytosol] + tyrosine [extracellular]
   Genes: SLC7A9 and SLC7A6 and SLC3A1
   Evidence: PMID 14770309, 14770310

886. MAR05872
   leucine [extracellular] + lysine [cytosol] + Na+ [extracellular] → leucine [cytosol] + lysine [extracellular] + Na+ [cytosol]
   Genes: SLC7A6
   Evidence: PMID 14770309, 14770310

887. MAR05085
   leucine [cytosol] → leucine [extracellular]
   Genes: (SLC7A8 and SLC3A2) or SLC7A2 or SLC7A5 or SLC36A1 or SLC7A1 or SLC43A1 or SLC7A7 or SLC7A3 or SLC43A2
   Evidence: PMID 12930836, 16288981, 911815, 10049700, 10574970, 11389679, 11557028, 11564694, 12824232, 14574404 Closed in the default model.

888. MAR05315
   leucine [extracellular] + Na+ [extracellular] → leucine [cytosol] + Na+ [cytosol]
   Genes: SLC7A2 or SLC6A15 or SLC38A1 or SLC38A2 or SLC38A4 or SLC7A1 or SLC7A3 or SLC3A2 or SLC6A19 or SLC6A14
   Evidence: PMID 12930836, 17322374 Closed in the default model.

889. MAR05505
   leucine [cytosol] + serine [extracellular] ⇌ leucine [extracellular] + serine [cytosol]
   Genes: SLC7A5
   Evidence: PMID 14770309, 14770310

890. MAR05516
   leucine [cytosol] + methionine [extracellular] ⇌ leucine [extracellular] + methionine [cytosol]
   Genes: SLC7A5 and SLC3A2
   Evidence: PMID 14770309, 14770310

891. MAR05526
   leucine [cytosol] + tryptophan [extracellular] ⇌ leucine [extracellular] + tryptophan [cytosol]
   Genes: SLC7A5
   Evidence: PMID 14770309, 14770310

892. MAR05543
   leucine [cytosol] + tyrosine [extracellular] ⇌ leucine [extracellular] + tyrosine [cytosol]
   Genes: SLC7A5
   Evidence: PMID 14770309, 14770310

893. MAR05557
   leucine [cytosol] + proline [extracellular] ⇌ leucine [extracellular] + proline [cytosol]
   Genes: SLC7A5
   Evidence: PMID 14770309, 14770310

894. MAR05559
   leucine [cytosol] + valine [extracellular] ⇌ leucine [extracellular] + valine [cytosol]
   Genes: SLC7A5
   Evidence: PMID 14770309, 14770310

895. MAR05560
   leucine [cytosol] + threonine [extracellular] ⇌ leucine [extracellular] + threonine [cytosol]
   Genes: SLC7A5
   Evidence: PMID 14770309, 14770310

896. MAR05561
   homoserine [cytosol] + leucine [extracellular] ⇌ homoserine [extracellular] + leucine [cytosol]
   Genes: SLC7A5
   Evidence: PMID 14770309, 14770310

897. MAR05441
   homoserine [cytosol] ⇌ homoserine [extracellular]
   Genes: SLC43A1
   Evidence: PMID 12930836, 16288981, 911815, 10049700, 10574970, 11389679, 11557028, 11564694, 12824232, 14574404

898. MAR05510
   homoserine [cytosol] + serine [extracellular] ⇌ homoserine [extracellular] + serine [cytosol]
   Genes: SLC7A5
   Evidence: PMID 14770309, 14770310

899. MAR05521
   homoserine [cytosol] + methionine [extracellular] ⇌ homoserine [extracellular] + methionine [cytosol]
   Genes: SLC7A5
   Evidence: PMID 14770309, 14770310

900. MAR05548
   homoserine [cytosol] + tyrosine [extracellular] ⇌ homoserine [extracellular] + tyrosine [cytosol]
   Genes: SLC7A5
   Evidence: PMID 14770309, 14770310

901. MAR05566
   homoserine [cytosol] + proline [extracellular] ⇌ homoserine [extracellular] + proline [cytosol]
   Genes: SLC7A5
   Evidence: PMID 14770309, 14770310

902. MAR05573
   homoserine [cytosol] + valine [extracellular] ⇌ homoserine [extracellular] + valine [cytosol]
   Genes: SLC7A5
   Evidence: PMID 14770309, 14770310

903. MAR05575
   homoserine [cytosol] + threonine [extracellular] ⇌ homoserine [extracellular] + threonine [cytosol]
   Genes: SLC7A5
   Evidence: PMID 14770309, 14770310

904. MAR05577
   homoserine [cytosol] + isoleucine [extracellular] ⇌ homoserine [extracellular] + isoleucine [cytosol]
   Genes: SLC7A5
   Evidence: PMID 14770309, 14770310

905. MAR05800
   homoserine [extracellular] + Na+ [extracellular] + serine [cytosol] → homoserine [cytosol] + Na+ [cytosol] + serine [extracellular]
   Genes: SLC7A6
   Evidence: PMID 14770309, 14770310

906. MAR05531
   homoserine [cytosol] + tryptophan [extracellular] → homoserine [extracellular] + tryptophan [cytosol]
   Genes: SLC7A5 or ABCA1
   Evidence: PMID 14770309, 14770310 Closed in the default model.

907. MAR05801
   homoserine [extracellular] + methionine [cytosol] + Na+ [extracellular] → homoserine [cytosol] + methionine [extracellular] + Na+ [cytosol]
   Genes: SLC7A6
   Evidence: PMID 14770309, 14770310

908. MAR05540
   homoserine [cytosol] + phenylalanine [extracellular] → homoserine [extracellular] + phenylalanine [cytosol]
   Genes: SLC7A5 or ABCA1
   Evidence: PMID 14770309, 14770310 Closed in the default model.

909. MAR05802
   homoserine [extracellular] + Na+ [extracellular] + tryptophan [cytosol] → homoserine [cytosol] + Na+ [cytosol] + tryptophan [extracellular]
   Genes: SLC7A6
   Evidence: PMID 14770309, 14770310

910. MAR05645
   homoserine [cytosol] + Na+ [extracellular] + serine [extracellular] → homoserine [extracellular] + Na+ [cytosol] + serine [cytosol]
   Genes: SLC7A6 or SLC7A5
   Evidence: PMID 14770309, 14770310

911. MAR05803
   homoserine [extracellular] + Na+ [extracellular] + phenylalanine [cytosol] → homoserine [cytosol] + Na+ [cytosol] + phenylalanine [extracellular]
   Genes: SLC7A6
   Evidence: PMID 14770309, 14770310

912. MAR05660
   homoserine [cytosol] + methionine [extracellular] + Na+ [extracellular] → homoserine [extracellular] + methionine [cytosol] + Na+ [cytosol]
   Genes: SLC7A6 or SLC7A5
   Evidence: PMID 14770309, 14770310

913. MAR05804
   homoserine [extracellular] + Na+ [extracellular] + tyrosine [cytosol] → homoserine [cytosol] + Na+ [cytosol] + tyrosine [extracellular]
   Genes: SLC7A6
   Evidence: PMID 14770309, 14770310

914. MAR05675
   homoserine [cytosol] + Na+ [extracellular] + tryptophan [extracellular] → homoserine [extracellular] + Na+ [cytosol] + tryptophan [cytosol]
   Genes: SLC7A6 or SLC7A5
   Evidence: PMID 14770309, 14770310

915. MAR05806
   homoserine [extracellular] + leucine [cytosol] + Na+ [extracellular] → homoserine [cytosol] + leucine [extracellular] + Na+ [cytosol]
   Genes: SLC7A6
   Evidence: PMID 14770309, 14770310

916. MAR05690
   homoserine [cytosol] + Na+ [extracellular] + phenylalanine [extracellular] → homoserine [extracellular] + Na+ [cytosol] + phenylalanine [cytosol]
   Genes: SLC7A6
   Evidence: PMID 14770309, 14770310

917. MAR05807
   homoserine [extracellular] + Na+ [extracellular] + proline [cytosol] → homoserine [cytosol] + Na+ [cytosol] + proline [extracellular]
   Genes: SLC7A6
   Evidence: PMID 14770309, 14770310

918. MAR05705
   homoserine [cytosol] + Na+ [extracellular] + tyrosine [extracellular] → homoserine [extracellular] + Na+ [cytosol] + tyrosine [cytosol]
   Genes: SLC7A6
   Evidence: PMID 14770309, 14770310

919. MAR05809
   homoserine [extracellular] + Na+ [extracellular] + valine [cytosol] → homoserine [cytosol] + Na+ [cytosol] + valine [extracellular]
   Genes: SLC7A6
   Evidence: PMID 14770309, 14770310

920. MAR05735
   homoserine [cytosol] + leucine [extracellular] + Na+ [extracellular] → homoserine [extracellular] + leucine [cytosol] + Na+ [cytosol]
   Genes: SLC7A6
   Evidence: PMID 14770309, 14770310

921. MAR05810
   homoserine [extracellular] + Na+ [extracellular] + threonine [cytosol] → homoserine [cytosol] + Na+ [cytosol] + threonine [extracellular]
   Genes: SLC7A6
   Evidence: PMID 14770309, 14770310

922. MAR05750
   homoserine [cytosol] + Na+ [extracellular] + proline [extracellular] → homoserine [extracellular] + Na+ [cytosol] + proline [cytosol]
   Genes: SLC7A6
   Evidence: PMID 14770309, 14770310

923. MAR05811
   homoserine [extracellular] + isoleucine [cytosol] + Na+ [extracellular] → homoserine [cytosol] + isoleucine [extracellular] + Na+ [cytosol]
   Genes: SLC7A6
   Evidence: PMID 14770309, 14770310

924. MAR05780
   homoserine [cytosol] + Na+ [extracellular] + valine [extracellular] → homoserine [extracellular] + Na+ [cytosol] + valine [cytosol]
   Genes: SLC7A6
   Evidence: PMID 14770309, 14770310

925. MAR05897
   homoserine [extracellular] + lysine [cytosol] + Na+ [extracellular] → homoserine [cytosol] + lysine [extracellular] + Na+ [cytosol]
   Genes: SLC7A6
   Evidence: PMID 14770309, 14770310

926. MAR05795
   homoserine [cytosol] + Na+ [extracellular] + threonine [extracellular] → homoserine [extracellular] + Na+ [cytosol] + threonine [cytosol]
   Genes: SLC7A6
   Evidence: PMID 14770309, 14770310

927. MAR05899
   homoserine [extracellular] + Na+ [extracellular] + ornithine [cytosol] → homoserine [cytosol] + Na+ [cytosol] + ornithine [extracellular]
   Genes: SLC7A6
   Evidence: PMID 14770309, 14770310

928. MAR05826
   homoserine [cytosol] + isoleucine [extracellular] + Na+ [extracellular] → homoserine [extracellular] + isoleucine [cytosol] + Na+ [cytosol]
   Genes: SLC7A6
   Evidence: PMID 14770309, 14770310

929. MAR06379
   homoserine [extracellular] + Na+ [extracellular] → homoserine [cytosol] + Na+ [cytosol]
   Genes: SLC7A2 or SLC7A1 or SLC7A3
   Evidence: PMID 12845534, 10823827, 11452978, 15632147 Closed in the default model.

930. MAR05921
   homoserine [cytosol] + lysine [extracellular] → homoserine [extracellular] + lysine [cytosol]
   Genes: SLC7A9 and SLC7A6 and SLC3A1
   Evidence: PMID 14770309, 14770310

931. MAR06383
   H+ [cytosol] + homoserine [extracellular] + Na+ [extracellular] → H+ [extracellular] + homoserine [cytosol] + Na+ [cytosol]
   Genes: SLC7A2 or SLC7A1 or SLC7A3
   Evidence: PMID 12845534 Closed in the default model.

932. MAR05953
   homoserine [cytosol] + ornithine [extracellular] → homoserine [extracellular] + ornithine [cytosol]
   Genes: SLC7A9 and SLC7A6 and SLC3A1
   Evidence: PMID 14770309, 14770310

933. MAR05844
   Na+ [extracellular] + ornithine [cytosol] + serine [extracellular] → Na+ [cytosol] + ornithine [extracellular] + serine [cytosol]
   Genes: SLC7A6
   Evidence: PMID 14770309, 14770310

934. MAR05094
   ornithine [extracellular] → ornithine [cytosol]
   Genes: SLC7A2 or SLC38A4 or SLC7A1 or SLC7A3
   Evidence: PMID 14770310, 11004451, 15465786, 16082501, 17466261, 7718542, 10049700, 10072483, 10391915, 10574970, 11311135, 11389679, 11557028, 11564694, 11742812, 11827462, 12117417, 12824232, 14574404, 7690540, 9751058, 9759917, 12883891, 16288981, 1904693, 4424190, 6432599, 9868191 Closed in the default model.

935. MAR05849
   methionine [extracellular] + Na+ [extracellular] + ornithine [cytosol] → methionine [cytosol] + Na+ [cytosol] + ornithine [extracellular]
   Genes: SLC7A6
   Evidence: PMID 14770309, 14770310

936. MAR05500
   methionine [cytosol] + serine [extracellular] ⇌ methionine [extracellular] + serine [cytosol]
   Genes: SLC7A5
   Evidence: PMID 14770309, 14770310

937. MAR05512
   methionine [cytosol] + tryptophan [extracellular] ⇌ methionine [extracellular] + tryptophan [cytosol]
   Genes: SLC7A5
   Evidence: PMID 14770309, 14770310

938. MAR05513
   methionine [cytosol] + phenylalanine [extracellular] ⇌ methionine [extracellular] + phenylalanine [cytosol]
   Genes: SLC7A5
   Evidence: PMID 14770309, 14770310

939. MAR05514
   methionine [cytosol] + tyrosine [extracellular] ⇌ methionine [extracellular] + tyrosine [cytosol]
   Genes: SLC7A5
   Evidence: PMID 14770309, 14770310

940. MAR05517
   methionine [cytosol] + proline [extracellular] ⇌ methionine [extracellular] + proline [cytosol]
   Genes: SLC7A5
   Evidence: PMID 14770309, 14770310

941. MAR05519
   methionine [cytosol] + valine [extracellular] ⇌ methionine [extracellular] + valine [cytosol]
   Genes: SLC7A5
   Evidence: PMID 14770309, 14770310

942. MAR05520
   methionine [cytosol] + threonine [extracellular] ⇌ methionine [extracellular] + threonine [cytosol]
   Genes: SLC7A5
   Evidence: PMID 14770309, 14770310

943. MAR05522
   isoleucine [cytosol] + methionine [extracellular] ⇌ isoleucine [extracellular] + methionine [cytosol]
   Genes: SLC7A5
   Evidence: PMID 14770309, 14770310

944. MAR05511
   isoleucine [cytosol] + serine [extracellular] ⇌ isoleucine [extracellular] + serine [cytosol]
   Genes: SLC7A5
   Evidence: PMID 14770309, 14770310

945. MAR05549
   isoleucine [cytosol] + tyrosine [extracellular] ⇌ isoleucine [extracellular] + tyrosine [cytosol]
   Genes: SLC7A5
   Evidence: PMID 14770309, 14770310

946. MAR05562
   isoleucine [cytosol] + leucine [extracellular] ⇌ isoleucine [extracellular] + leucine [cytosol]
   Genes: SLC7A5
   Evidence: PMID 14770309, 14770310

947. MAR05567
   isoleucine [cytosol] + proline [extracellular] ⇌ isoleucine [extracellular] + proline [cytosol]
   Genes: SLC7A5
   Evidence: PMID 14770309, 14770310

948. MAR05574
   isoleucine [cytosol] + valine [extracellular] ⇌ isoleucine [extracellular] + valine [cytosol]
   Genes: SLC7A5
   Evidence: PMID 14770309, 14770310

949. MAR05576
   isoleucine [cytosol] + threonine [extracellular] ⇌ isoleucine [extracellular] + threonine [cytosol]
   Genes: SLC7A5
   Evidence: PMID 14770309, 14770310

950. MAR05815
   isoleucine [extracellular] + Na+ [extracellular] + serine [cytosol] → isoleucine [cytosol] + Na+ [cytosol] + serine [extracellular]
   Genes: SLC7A6
   Evidence: PMID 14770309, 14770310

951. MAR05532
   isoleucine [cytosol] + tryptophan [extracellular] → isoleucine [extracellular] + tryptophan [cytosol]
   Genes: SLC7A5 or ABCA1
   Evidence: PMID 14770309, 14770310 Closed in the default model.

952. MAR05816
   isoleucine [extracellular] + methionine [cytosol] + Na+ [extracellular] → isoleucine [cytosol] + methionine [extracellular] + Na+ [cytosol]
   Genes: SLC7A6
   Evidence: PMID 14770309, 14770310

953. MAR05541
   isoleucine [cytosol] + phenylalanine [extracellular] → isoleucine [extracellular] + phenylalanine [cytosol]
   Genes: SLC7A5 or ABCA1
   Evidence: PMID 14770309, 14770310 Closed in the default model.

954. MAR05817
   isoleucine [extracellular] + Na+ [extracellular] + tryptophan [cytosol] → isoleucine [cytosol] + Na+ [cytosol] + tryptophan [extracellular]
   Genes: SLC7A6
   Evidence: PMID 14770309, 14770310

955. MAR05646
   isoleucine [cytosol] + Na+ [extracellular] + serine [extracellular] → isoleucine [extracellular] + Na+ [cytosol] + serine [cytosol]
   Genes: SLC7A6 or SLC7A5
   Evidence: PMID 14770309, 14770310

956. MAR05818
   isoleucine [extracellular] + Na+ [extracellular] + phenylalanine [cytosol] → isoleucine [cytosol] + Na+ [cytosol] + phenylalanine [extracellular]
   Genes: SLC7A6
   Evidence: PMID 14770309, 14770310

957. MAR05661
   isoleucine [cytosol] + methionine [extracellular] + Na+ [extracellular] → isoleucine [extracellular] + methionine [cytosol] + Na+ [cytosol]
   Genes: SLC7A6 or SLC7A5
   Evidence: PMID 14770309, 14770310

958. MAR05819
   isoleucine [extracellular] + Na+ [extracellular] + tyrosine [cytosol] → isoleucine [cytosol] + Na+ [cytosol] + tyrosine [extracellular]
   Genes: SLC7A6
   Evidence: PMID 14770309, 14770310

959. MAR05676
   isoleucine [cytosol] + Na+ [extracellular] + tryptophan [extracellular] → isoleucine [extracellular] + Na+ [cytosol] + tryptophan [cytosol]
   Genes: SLC7A6 or SLC7A5
   Evidence: PMID 14770309, 14770310

960. MAR05821
   isoleucine [extracellular] + leucine [cytosol] + Na+ [extracellular] → isoleucine [cytosol] + leucine [extracellular] + Na+ [cytosol]
   Genes: SLC7A6
   Evidence: PMID 14770309, 14770310

961. MAR05691
   isoleucine [cytosol] + Na+ [extracellular] + phenylalanine [extracellular] → isoleucine [extracellular] + Na+ [cytosol] + phenylalanine [cytosol]
   Genes: SLC7A6
   Evidence: PMID 14770309, 14770310

962. MAR05822
   isoleucine [extracellular] + Na+ [extracellular] + proline [cytosol] → isoleucine [cytosol] + Na+ [cytosol] + proline [extracellular]
   Genes: SLC7A6
   Evidence: PMID 14770309, 14770310

963. MAR05706
   isoleucine [cytosol] + Na+ [extracellular] + tyrosine [extracellular] → isoleucine [extracellular] + Na+ [cytosol] + tyrosine [cytosol]
   Genes: SLC7A6
   Evidence: PMID 14770309, 14770310

964. MAR05824
   isoleucine [extracellular] + Na+ [extracellular] + valine [cytosol] → isoleucine [cytosol] + Na+ [cytosol] + valine [extracellular]
   Genes: SLC7A6
   Evidence: PMID 14770309, 14770310

965. MAR05736
   isoleucine [cytosol] + leucine [extracellular] + Na+ [extracellular] → isoleucine [extracellular] + leucine [cytosol] + Na+ [cytosol]
   Genes: SLC7A6
   Evidence: PMID 14770309, 14770310

966. MAR05825
   isoleucine [extracellular] + Na+ [extracellular] + threonine [cytosol] → isoleucine [cytosol] + Na+ [cytosol] + threonine [extracellular]
   Genes: SLC7A6
   Evidence: PMID 14770309, 14770310

967. MAR05751
   isoleucine [cytosol] + Na+ [extracellular] + proline [extracellular] → isoleucine [extracellular] + Na+ [cytosol] + proline [cytosol]
   Genes: SLC7A6
   Evidence: PMID 14770309, 14770310

968. MAR05902
   isoleucine [extracellular] + lysine [cytosol] + Na+ [extracellular] → isoleucine [cytosol] + lysine [extracellular] + Na+ [cytosol]
   Genes: SLC7A6
   Evidence: PMID 14770309, 14770310

969. MAR05781
   isoleucine [cytosol] + Na+ [extracellular] + valine [extracellular] → isoleucine [extracellular] + Na+ [cytosol] + valine [cytosol]
   Genes: SLC7A6
   Evidence: PMID 14770309, 14770310

970. MAR05904
   isoleucine [extracellular] + Na+ [extracellular] + ornithine [cytosol] → isoleucine [cytosol] + Na+ [cytosol] + ornithine [extracellular]
   Genes: SLC7A6
   Evidence: PMID 14770309, 14770310

971. MAR05796
   isoleucine [cytosol] + Na+ [extracellular] + threonine [extracellular] → isoleucine [extracellular] + Na+ [cytosol] + threonine [cytosol]
   Genes: SLC7A6
   Evidence: PMID 14770309, 14770310

972. MAR09594
   chloride [extracellular] + isoleucine [extracellular] + 2 Na+ [extracellular] → chloride [cytosol] + isoleucine [cytosol] + 2 Na+ [cytosol]
   Genes: SLC6A9 or SLC6A14 Closed in the default model.

973. MAR05922
   isoleucine [cytosol] + lysine [extracellular] → isoleucine [extracellular] + lysine [cytosol]
   Genes: SLC7A9 and SLC7A6 and SLC3A1
   Evidence: PMID 14770309, 14770310

974. Iso-Leucine Transport by B0At3
   chloride [extracellular] + isoleucine [extracellular] + Na+ [extracellular] → chloride [cytosol] + isoleucine [cytosol] + Na+ [cytosol]
   Genes: CLTRN and SLC6A18 Closed in the default model.

975. MAR05954
   isoleucine [cytosol] + ornithine [extracellular] → isoleucine [extracellular] + ornithine [cytosol]
   Genes: SLC7A9 and SLC7A6 and SLC3A1
   Evidence: PMID 14770309, 14770310

976. MAR05854
   Na+ [extracellular] + ornithine [cytosol] + tryptophan [extracellular] → Na+ [cytosol] + ornithine [extracellular] + tryptophan [cytosol]
   Genes: SLC7A6
   Evidence: PMID 14770309, 14770310

977. MAR05942
   ornithine [extracellular] + serine [cytosol] → ornithine [cytosol] + serine [extracellular]
   Genes: SLC7A9 and SLC7A6 and SLC3A1
   Evidence: PMID 14770309, 14770310

978. MAR05859
   Na+ [extracellular] + ornithine [cytosol] + phenylalanine [extracellular] → Na+ [cytosol] + ornithine [extracellular] + phenylalanine [cytosol]
   Genes: SLC7A6
   Evidence: PMID 14770309, 14770310

979. MAR05943
   methionine [cytosol] + ornithine [extracellular] → methionine [extracellular] + ornithine [cytosol]
   Genes: SLC7A9 and SLC7A6 and SLC3A1
   Evidence: PMID 14770309, 14770310

980. MAR05650
   methionine [extracellular] + Na+ [extracellular] + serine [cytosol] → methionine [cytosol] + Na+ [cytosol] + serine [extracellular]
   Genes: SLC7A6 or SLC7A5
   Evidence: PMID 14770309, 14770310

981. MAR05635
   methionine [cytosol] + Na+ [extracellular] + serine [extracellular] → methionine [extracellular] + Na+ [cytosol] + serine [cytosol]
   Genes: SLC7A6 or SLC7A5
   Evidence: PMID 14770309, 14770310

982. MAR05651
   methionine [extracellular] + Na+ [extracellular] + tryptophan [cytosol] → methionine [cytosol] + Na+ [cytosol] + tryptophan [extracellular]
   Genes: SLC7A6 or SLC7A5
   Evidence: PMID 14770309, 14770310

983. MAR05666
   methionine [cytosol] + Na+ [extracellular] + tryptophan [extracellular] → methionine [extracellular] + Na+ [cytosol] + tryptophan [cytosol]
   Genes: SLC7A6 or SLC7A5
   Evidence: PMID 14770309, 14770310

984. MAR05652
   methionine [extracellular] + Na+ [extracellular] + phenylalanine [cytosol] → methionine [cytosol] + Na+ [cytosol] + phenylalanine [extracellular]
   Genes: SLC7A6 or SLC7A5
   Evidence: PMID 14770309, 14770310

985. MAR05681
   methionine [cytosol] + Na+ [extracellular] + phenylalanine [extracellular] → methionine [extracellular] + Na+ [cytosol] + phenylalanine [cytosol]
   Genes: SLC7A6
   Evidence: PMID 14770309, 14770310

986. MAR05653
   methionine [extracellular] + Na+ [extracellular] + tyrosine [cytosol] → methionine [cytosol] + Na+ [cytosol] + tyrosine [extracellular]
   Genes: SLC7A6 or SLC7A5
   Evidence: PMID 14770309, 14770310

987. MAR05696
   methionine [cytosol] + Na+ [extracellular] + tyrosine [extracellular] → methionine [extracellular] + Na+ [cytosol] + tyrosine [cytosol]
   Genes: SLC7A6
   Evidence: PMID 14770309, 14770310

988. MAR05655
   leucine [cytosol] + methionine [extracellular] + Na+ [extracellular] → leucine [extracellular] + methionine [cytosol] + Na+ [cytosol]
   Genes: SLC7A6 or SLC7A5
   Evidence: PMID 14770309, 14770310

989. MAR05725
   leucine [extracellular] + Na+ [extracellular] + serine [cytosol] → leucine [cytosol] + Na+ [cytosol] + serine [extracellular]
   Genes: SLC7A6
   Evidence: PMID 14770309, 14770310

990. MAR05535
   leucine [cytosol] + phenylalanine [extracellular] → leucine [extracellular] + phenylalanine [cytosol]
   Genes: SLC7A5 or ABCA1
   Evidence: PMID 14770309, 14770310 Closed in the default model.

991. MAR05726
   leucine [extracellular] + methionine [cytosol] + Na+ [extracellular] → leucine [cytosol] + methionine [extracellular] + Na+ [cytosol]
   Genes: SLC7A6
   Evidence: PMID 14770309, 14770310

992. MAR05640
   leucine [cytosol] + Na+ [extracellular] + serine [extracellular] → leucine [extracellular] + Na+ [cytosol] + serine [cytosol]
   Genes: SLC7A6 or SLC7A5
   Evidence: PMID 14770309, 14770310

993. MAR05727
   leucine [extracellular] + Na+ [extracellular] + tryptophan [cytosol] → leucine [cytosol] + Na+ [cytosol] + tryptophan [extracellular]
   Genes: SLC7A6
   Evidence: PMID 14770309, 14770310

994. MAR05670
   leucine [cytosol] + Na+ [extracellular] + tryptophan [extracellular] → leucine [extracellular] + Na+ [cytosol] + tryptophan [cytosol]
   Genes: SLC7A6 or SLC7A5
   Evidence: PMID 14770309, 14770310

995. MAR05728
   leucine [extracellular] + Na+ [extracellular] + phenylalanine [cytosol] → leucine [cytosol] + Na+ [cytosol] + phenylalanine [extracellular]
   Genes: SLC7A6
   Evidence: PMID 14770309, 14770310

996. MAR05685
   leucine [cytosol] + Na+ [extracellular] + phenylalanine [extracellular] → leucine [extracellular] + Na+ [cytosol] + phenylalanine [cytosol]
   Genes: SLC7A6
   Evidence: PMID 14770309, 14770310

997. MAR05729
   leucine [extracellular] + Na+ [extracellular] + tyrosine [cytosol] → leucine [cytosol] + Na+ [cytosol] + tyrosine [extracellular]
   Genes: SLC7A6
   Evidence: PMID 14770309, 14770310

998. MAR05700
   leucine [cytosol] + Na+ [extracellular] + tyrosine [extracellular] → leucine [extracellular] + Na+ [cytosol] + tyrosine [cytosol]
   Genes: SLC7A6
   Evidence: PMID 14770309, 14770310

999. MAR05731
   leucine [extracellular] + Na+ [extracellular] + proline [cytosol] → leucine [cytosol] + Na+ [cytosol] + proline [extracellular]
   Genes: SLC7A6
   Evidence: PMID 14770309, 14770310

1000. MAR05746
   leucine [cytosol] + Na+ [extracellular] + proline [extracellular] → leucine [extracellular] + Na+ [cytosol] + proline [cytosol]
   Genes: SLC7A6
   Evidence: PMID 14770309, 14770310

1001. MAR05733
   leucine [extracellular] + Na+ [extracellular] + valine [cytosol] → leucine [cytosol] + Na+ [cytosol] + valine [extracellular]
   Genes: SLC7A6
   Evidence: PMID 14770309, 14770310

1002. MAR05776
   leucine [cytosol] + Na+ [extracellular] + valine [extracellular] → leucine [extracellular] + Na+ [cytosol] + valine [cytosol]
   Genes: SLC7A6
   Evidence: PMID 14770309, 14770310

1003. MAR05734
   leucine [extracellular] + Na+ [extracellular] + threonine [cytosol] → leucine [cytosol] + Na+ [cytosol] + threonine [extracellular]
   Genes: SLC7A6
   Evidence: PMID 14770309, 14770310

1004. MAR05791
   leucine [cytosol] + Na+ [extracellular] + threonine [extracellular] → leucine [extracellular] + Na+ [cytosol] + threonine [cytosol]
   Genes: SLC7A6
   Evidence: PMID 14770309, 14770310

1005. MAR05874
   leucine [extracellular] + Na+ [extracellular] + ornithine [cytosol] → leucine [cytosol] + Na+ [cytosol] + ornithine [extracellular]
   Genes: SLC7A6
   Evidence: PMID 14770309, 14770310

1006. MAR05916
   leucine [cytosol] + lysine [extracellular] → leucine [extracellular] + lysine [cytosol]
   Genes: SLC7A9 and SLC7A6 and SLC3A1
   Evidence: PMID 14770309, 14770310

1007. MAR09595
   chloride [extracellular] + leucine [extracellular] + 2 Na+ [extracellular] → chloride [cytosol] + leucine [cytosol] + 2 Na+ [cytosol]
   Genes: SLC6A9 or SLC6A14 Closed in the default model.

1008. MAR05948
   leucine [cytosol] + ornithine [extracellular] → leucine [extracellular] + ornithine [cytosol]
   Genes: SLC7A9 and SLC7A6 and SLC3A1
   Evidence: PMID 14770309, 14770310

1009. Transport of L-Kynurenine, EC 5.1.3.1
   leucine [cytosol] + kynurenine [extracellular] ⇌ kynurenine [cytosol] + leucine [extracellular]
   Genes: SLC43A1

1010. Transport of L-Kynurenine
   kynurenine [extracellular] ⇌ kynurenine [cytosol]
   Genes: SLC43A1 or SLC43A2

1011. Transport of L-Kynurenine
   phenylalanine [cytosol] + kynurenine [extracellular] ⇌ kynurenine [cytosol] + phenylalanine [extracellular]
   Genes: SLC7A8

1012. MAR05319
   Na+ [extracellular] + phenylalanine [extracellular] → Na+ [cytosol] + phenylalanine [cytosol]
   Genes: SLC7A2 or SLC38A1 or SLC38A2 or SLC38A4 or SLC7A1 or SLC7A3 or SLC6A19 or SLC6A14 Closed in the default model.

1013. MAR05082
   phenylalanine [cytosol] → phenylalanine [extracellular]
   Genes: (SLC7A8 and SLC3A2) or SLC7A2 or SLC7A5 or SLC16A10 or SLC36A1 or SLC7A1 or SLC43A1 or SLC7A7 or SLC7A3 or SLC43A2
   Evidence: PMID 12930836, 16288981, 911815, 10049700, 10574970, 11389679, 11557028, 11564694, 12824232, 14574404 Closed in the default model.

1014. MAR05502
   phenylalanine [cytosol] + serine [extracellular] ⇌ phenylalanine [extracellular] + serine [cytosol]
   Genes: SLC7A5
   Evidence: PMID 14770309, 14770310

1015. MAR05523
   phenylalanine [cytosol] + tryptophan [extracellular] ⇌ phenylalanine [extracellular] + tryptophan [cytosol]
   Genes: SLC7A5
   Evidence: PMID 14770309, 14770310

1016. MAR05680
   Na+ [extracellular] + phenylalanine [extracellular] + serine [cytosol] → Na+ [cytosol] + phenylalanine [cytosol] + serine [extracellular]
   Genes: SLC7A6
   Evidence: PMID 14770309, 14770310

1017. MAR05533
   phenylalanine [cytosol] + tyrosine [extracellular] → phenylalanine [extracellular] + tyrosine [cytosol]
   Genes: SLC7A5 or ABCA1
   Evidence: PMID 14770309, 14770310 Closed in the default model.

1018. MAR05682
   Na+ [extracellular] + phenylalanine [extracellular] + tryptophan [cytosol] → Na+ [cytosol] + phenylalanine [cytosol] + tryptophan [extracellular]
   Genes: SLC7A6
   Evidence: PMID 14770309, 14770310

1019. MAR05536
   phenylalanine [cytosol] + proline [extracellular] → phenylalanine [extracellular] + proline [cytosol]
   Genes: SLC7A5 or ABCA1
   Evidence: PMID 14770309, 14770310 Closed in the default model.

1020. MAR05683
   Na+ [extracellular] + phenylalanine [extracellular] + tyrosine [cytosol] → Na+ [cytosol] + phenylalanine [cytosol] + tyrosine [extracellular]
   Genes: SLC7A6
   Evidence: PMID 14770309, 14770310

1021. MAR05538
   phenylalanine [cytosol] + valine [extracellular] → phenylalanine [extracellular] + valine [cytosol]
   Genes: SLC7A5 or ABCA1
   Evidence: PMID 14770309, 14770310 Closed in the default model.

1022. MAR05686
   Na+ [extracellular] + phenylalanine [extracellular] + proline [cytosol] → Na+ [cytosol] + phenylalanine [cytosol] + proline [extracellular]
   Genes: SLC7A6
   Evidence: PMID 14770309, 14770310

1023. MAR05539
   phenylalanine [cytosol] + threonine [extracellular] → phenylalanine [extracellular] + threonine [cytosol]
   Genes: SLC7A5 or ABCA1
   Evidence: PMID 14770309, 14770310 Closed in the default model.

1024. MAR05688
   Na+ [extracellular] + phenylalanine [extracellular] + valine [cytosol] → Na+ [cytosol] + phenylalanine [cytosol] + valine [extracellular]
   Genes: SLC7A6
   Evidence: PMID 14770309, 14770310

1025. MAR05637
   Na+ [extracellular] + phenylalanine [cytosol] + serine [extracellular] → Na+ [cytosol] + phenylalanine [extracellular] + serine [cytosol]
   Genes: SLC7A6 or SLC7A5
   Evidence: PMID 14770309, 14770310

1026. MAR05689
   Na+ [extracellular] + phenylalanine [extracellular] + threonine [cytosol] → Na+ [cytosol] + phenylalanine [cytosol] + threonine [extracellular]
   Genes: SLC7A6
   Evidence: PMID 14770309, 14770310

1027. MAR05667
   Na+ [extracellular] + phenylalanine [cytosol] + tryptophan [extracellular] → Na+ [cytosol] + phenylalanine [extracellular] + tryptophan [cytosol]
   Genes: SLC7A6 or SLC7A5
   Evidence: PMID 14770309, 14770310

1028. Transport of L-Phenylalanine by Atb0 Transporter
   chloride [extracellular] + 2 Na+ [extracellular] + phenylalanine [extracellular] → chloride [cytosol] + 2 Na+ [cytosol] + phenylalanine [cytosol]
   Genes: SLC6A14
   Evidence: PMID 18195088 Closed in the default model.

1029. MAR05698
   Na+ [extracellular] + phenylalanine [cytosol] + tyrosine [extracellular] → Na+ [cytosol] + phenylalanine [extracellular] + tyrosine [cytosol]
   Genes: SLC7A6
   Evidence: PMID 14770309, 14770310

1030. Transport of Phenylalanine by Y+Lat1 Or Y+Lat2 with Symport of H
   arginine [cytosol] + H+ [extracellular] + phenylalanine [extracellular] → arginine [extracellular] + H+ [cytosol] + phenylalanine [cytosol]
   Genes: (SLC7A6 and SLC3A2) or (SLC7A7 and SLC3A2)
   Evidence: PMID 11546643, 18195088

1031. MAR05743
   Na+ [extracellular] + phenylalanine [cytosol] + proline [extracellular] → Na+ [cytosol] + phenylalanine [extracellular] + proline [cytosol]
   Genes: SLC7A6
   Evidence: PMID 14770309, 14770310

1032. Phenylalanine Transport by B0At3
   chloride [extracellular] + Na+ [extracellular] + phenylalanine [extracellular] → chloride [cytosol] + Na+ [cytosol] + phenylalanine [cytosol]
   Genes: CLTRN and SLC6A18 Closed in the default model.

1033. MAR05773
   Na+ [extracellular] + phenylalanine [cytosol] + valine [extracellular] → Na+ [cytosol] + phenylalanine [extracellular] + valine [cytosol]
   Genes: SLC7A6
   Evidence: PMID 14770309, 14770310

1034. Transport of Methyl-Histidine by System L Transport (Lat2), EC 3.1.1.4
   phenylalanine [cytosol] + 3-Methylhistidine [extracellular] ⇌ phenylalanine [extracellular] + 3-Methylhistidine [cytosol]
   Evidence: PMID 2506342

1035. Transport of Methyl-Histidine by System N Transport, EC 3.1.1.4
   Na+ [cytosol] + 3-Methylhistidine [cytosol] → Na+ [extracellular] + 3-Methylhistidine [extracellular]
   Evidence: PMID 2506342 Closed in the default model.

1036. Transport of Methyl-Histidine by System L Transport (Lat1), EC 3.1.1.4
   leucine [cytosol] + 3-Methylhistidine [extracellular] → leucine [extracellular] + 3-Methylhistidine [cytosol]
   Evidence: PMID 2506342 Closed in the default model.

1037. Leucine Transport by B0At3
   chloride [extracellular] + leucine [extracellular] + Na+ [extracellular] → chloride [cytosol] + leucine [cytosol] + Na+ [cytosol]
   Genes: CLTRN and SLC6A18 Closed in the default model.

1038. MAR05109
   leucine [cytosol] + H+ [inner mitochondria] → H+ [mitochondria] + leucine [mitochondria] Closed in the default model.

1039. Transport of L-Leucine, Mitochondrial, EC 1.1.1.28
   leucine [cytosol] ⇌ leucine [mitochondria]
   Evidence: PMID 11004451

1040. Transport of 3, 4-Dihydroxy-L-Phenylalanine by Lat1 in Association with 4F2Hc, Across the Apical Surface of the Membranes
   L-dopa [extracellular] + leucine [cytosol] → L-dopa [cytosol] + leucine [extracellular]
   Genes: SLC7A5 and SLC3A2
   Evidence: PMID 19035290, 12634921, 11901210